# Lipoarabinomannan (LAM) biosynthesis - Mycobacterium canettii CIPT 140060008
KEGG pathway mcq00571
Organism: Mycobacterium canettii CIPT 140060008 (Prokaryotes > Bacteria > Actinomycetota > Mycobacterium)
Derived from the reference map by orthology, which does not show that the pathway is active here.
Class: Metabolism > Glycan biosynthesis and metabolism

## Reactions
- Tetraacylated phosphatidyl-myo-inositol dimannoside => Tetraacylated phosphatidyl-myo-inositol trimannoside. GDP-D-mannose + Tetraacylated phosphatidyl-myo-inositol dimannoside <=> GDP + Tetraacylated phosphatidyl-myo-inositol trimannoside (R11995, EC 2.4.1.-). Catalysed by alpha-1,6-mannosyltransferase: BN44_40005.
- beta-D-Mannosylphosphodecaprenol + Triacylated phosphatidyl-myo-inositol tetramannoside => Triacylated phosphatidyl-myo-inositol pentamannoside. beta-D-Mannosylphosphodecaprenol + Triacylated phosphatidyl-myo-inositol tetramannoside <=> Decaprenol phosphate + Triacylated phosphatidyl-myo-inositol pentamannoside (R11997, EC 2.4.1.-). Catalysed by alpha-1,2-mannosyltransferase: pimE (BN44_11296).
- beta-D-Mannosylphosphodecaprenol + Tetraacylated phosphatidyl-myo-inositol tetramannoside => Tetraacylated phosphatidyl-myo-inositol pentamannoside. beta-D-Mannosylphosphodecaprenol + Tetraacylated phosphatidyl-myo-inositol tetramannoside <=> Decaprenol phosphate + Tetraacylated phosphatidyl-myo-inositol pentamannoside (R11998, EC 2.4.1.-). Catalysed by alpha-1,2-mannosyltransferase: pimE.
- GDP-D-mannose + 1-Phosphatidyl-D-myo-inositol => Phosphatidyl-myo-inositol monomannoside. GDP-D-mannose + 1-Phosphatidyl-D-myo-inositol <=> GDP + Phosphatidyl-myo-inositol monomannoside (R12038, EC 2.4.1.345). Catalysed by phosphatidyl-myo-inositol alpha-mannosyltransferase: pimA (BN44_60073).
- Phosphatidyl-myo-inositol monomannoside => Triacylated phosphatidyl-myo-inositol monomannoside. Acyl-CoA + Phosphatidyl-myo-inositol monomannoside <=> CoA + Triacylated phosphatidyl-myo-inositol monomannoside (R12039, EC 2.3.1.265). Catalysed by phosphatidylinositol dimannoside acyltransferase: BN44_60074.
- Triacylated phosphatidyl-myo-inositol monomannoside => Triacylated phosphatidyl-myo-inositol dimannoside. GDP-D-mannose + Triacylated phosphatidyl-myo-inositol monomannoside <=> GDP + Triacylated phosphatidyl-myo-inositol dimannoside (R12041, EC 2.4.1.346). Catalysed by phosphatidyl-myo-inositol dimannoside synthase: BN44_50123.
- Triacylated phosphatidyl-myo-inositol dimannoside => Triacylated phosphatidyl-myo-inositol trimannoside. GDP-D-mannose + Triacylated phosphatidyl-myo-inositol dimannoside <=> GDP + Triacylated phosphatidyl-myo-inositol trimannoside (R11994, EC 2.4.1.-). Catalysed by alpha-1,6-mannosyltransferase: BN44_40005.
- Phosphatidyl-myo-inositol monomannoside => Phosphatidyl-myo-inositol dimannoside. GDP-D-mannose + Phosphatidyl-myo-inositol monomannoside <=> GDP + Phosphatidyl-myo-inositol dimannoside (R12040, EC 2.4.1.346). Catalysed by phosphatidyl-myo-inositol dimannoside synthase: BN44_50123.
- Phosphatidyl-myo-inositol dimannoside => Triacylated phosphatidyl-myo-inositol dimannoside. Acyl-CoA + Phosphatidyl-myo-inositol dimannoside <=> CoA + Triacylated phosphatidyl-myo-inositol dimannoside (R12042, EC 2.3.1.265). Catalysed by phosphatidylinositol dimannoside acyltransferase: BN44_60074.

## Other genes on the map
- BN44_20194: Conserved membrane protein of unknown function, putative mannosyltransferase [K14340; EC 2.4.1.-]
- mptA (BN44_50107): Integral membrane alpha(1->6)mannosyltransferase [K14337; EC 2.4.1.-]
- BN44_20013: Conserved membrane protein of unknown function [K14339; EC 2.4.1.-]
- BN44_50116: Putative alpha(1->2)mannosyltransferase. Probable conserved integral membrane protein [K13671; EC 2.4.1.-]
- embC (BN44_120201): Integral membrane indolylacetylinositol arabinosyltransferase EmbC (arabinosylindolylacetylinositol synthase) [K11387; EC 2.4.2.-]
- BN44_120212: Conserved membrane protein of unknown function [K13687; EC 2.4.2.-]
- BN44_60124: Putative arabinofuranosyltransferase AftC [K16647; EC 2.4.2.47]
- BN44_10271: Conserved membrane protein of unknown function [K16648; EC 2.4.2.-]
- BN44_10602: Conserved protein of unknown function [K23176]
